A KEGG organism pathway
Organism: Saccharolobus solfataricus SARC-C (Prokaryotes > Archaea > Thermoproteota > Saccharolobus)
Projected from a reference pathway through KEGG orthologs, so not all of it need apply to this organism.

Reactions
  D-Glucose 1-phosphate => dTDP-glucose. dTTP + D-Glucose 1-phosphate <=> Diphosphate + dTDP-glucose (R02328, EC 2.7.7.24). Catalysed by glucose-1-phosphate thymidylyltransferase: SULC_1397, SULC_2529; UDP-N-acetylglucosamine diphosphorylase / glucose-1-phosphate thymidylyltransferase / UDP-N-acetylgalactosamine diphosphorylase / glucosamine-1-phosphate N-acetyltransferase / galactosamine-1-phosphate N-acetyltransferase: SULC_1826.
  dTDP-glucose => dTDP-4-oxo-6-deoxy-D-glucose. dTDP-glucose <=> dTDP-4-oxo-6-deoxy-D-glucose + H2O (R06513, EC 4.2.1.46). Catalysed by dTDP-glucose 4,6-dehydratase: SULC_2530, SULC_2565.

This pathway is Acarbose and validamycin biosynthesis - Saccharolobus solfataricus SARC-C.
KEGG pathway ssof00525
Class: Metabolism > Biosynthesis of other secondary metabolites
